model_acaldus_new (ruirnunes/MicrobialCommunity): Metabolic pathways (part 2 of 3)
Organism: an organism or community that the file does not name
530 reactions and 360 genes.

162. CTP + H2O <=> UTP + Ammonia (R00568__in), EC 3.5.4.13
   H2O + CTP <=> UTP + Ammonia  (inside)
   Genes: AEK59147

163. ATP + UDP <=> ADP + UTP (R00156__in), EC 2.7.4.6
   ATP + UDP <=> UTP + ADP  (inside)
   Genes: AEK58014

164. N-Acetylmuramic acid alpha-1-phosphate + UTP <=> UDP-N-acetylmuramate + Diphosphate (R11025__in), EC 2.7.7.99
   UTP + N-Acetylmuramic acid alpha-1-phosphate <=> Diphosphate + UDP-N-acetylmuramate  (inside)
   Genes: AEK57015

165. ATP + UDP-N-acetylmuramate + L-Alanine <=> ADP + Orthophosphate + UDP-N-acetylmuramoyl-L-alanine (R03193__in), EC 6.3.2.8
   ATP + L-Alanine + UDP-N-acetylmuramate <=> UDP-N-acetylmuramoyl-L-alanine + ADP + Orthophosphate  (inside)
   Genes: AEK58324 or AEK59308

166. CTP + 3-Deoxy-D-manno-octulosonate <=> Diphosphate + CMP-3-deoxy-D-manno-octulosonate (R03351__in), EC 2.7.7.38
   3-Deoxy-D-manno-octulosonate + CTP <=> Diphosphate + CMP-3-deoxy-D-manno-octulosonate  (inside)
   Genes: AEK56977

167. ATP + CMP <=> ADP + CDP (R00512__in), EC 2.7.4.25, 2.7.4.14
   CMP + ATP <=> ADP + CDP  (inside)
   Genes: AEK58042

168. dGDP + Thioredoxin disulfide + H2O <=> GDP + Thioredoxin (R02019__in), EC 1.17.4.1
   H2O + dGDP + Thioredoxin disulfide <=> GDP + Thioredoxin  (inside)
   Genes: AEK59177 or AEK59176 or AEK58768 or AEK59773

169. dUDP + Thioredoxin disulfide + H2O <=> Thioredoxin + UDP (R02018__in), EC 1.17.4.1
   H2O + dUDP + Thioredoxin disulfide <=> UDP + Thioredoxin  (inside)
   Genes: AEK58768 or AEK59176 or AEK59177 or AEK59773

170. ATP + dAMP <=> ADP + dADP (R01547__in), EC 2.7.4.3, 2.7.4.11
   ATP + dAMP <=> ADP + dADP  (inside)
   Genes: AEK57274

171. (R)-Lactate + 2 Ferricytochrome c <=> Pyruvate + 2 Ferrocytochrome c + 2 H+ (R00197__in), EC 1.1.2.4
   2 Ferricytochrome c + (R)-Lactate <=> 2 H+ + 2 Ferrocytochrome c + Pyruvate  (inside)
   Genes: AEK59411 or AEK59062

172. L-Aspartate 4-semialdehyde + Pyruvate <=> (2S,4S)-4-Hydroxy-2,3,4,5-tetrahydrodipicolinate + H2O (R10147__in), EC 4.3.3.7
   L-Aspartate 4-semialdehyde + Pyruvate <=> H2O + (2S,4S)-4-Hydroxy-2,3,4,5-tetrahydrodipicolinate  (inside)
   Genes: AEK58850

173. 2,3,4,5-Tetrahydrodipicolinate + NADP+ + H2O <=> (2S,4S)-4-Hydroxy-2,3,4,5-tetrahydrodipicolinate + NADPH + H+ (R04199__in), EC 1.17.1.8
   H2O + 2,3,4,5-Tetrahydrodipicolinate + NADP+ <=> H+ + NADPH + (2S,4S)-4-Hydroxy-2,3,4,5-tetrahydrodipicolinate  (inside)
   Genes: AEK59150

174. 2,3,4,5-Tetrahydrodipicolinate + NAD+ + H2O <=> (2S,4S)-4-Hydroxy-2,3,4,5-tetrahydrodipicolinate + NADH + H+ (R04198__in), EC 1.17.1.8
   H2O + 2,3,4,5-Tetrahydrodipicolinate + NAD+ <=> H+ + NADH + (2S,4S)-4-Hydroxy-2,3,4,5-tetrahydrodipicolinate  (inside)
   Genes: AEK59150

175. L-Cysteine + H2O <=> Hydrogen sulfide + Pyruvate + Ammonia (R00782__in), EC 4.4.1.13, 4.4.1.28, 4.4.1.1
   H2O + L-Cysteine <=> Ammonia + Hydrogen sulfide + Pyruvate  (inside)
   Genes: AEK59280 or AEK58814 or AEK59598

176. O-Acetyl-L-serine + Hydrogen sulfide <=> L-Cysteine + Acetate (R00897__in), EC 2.5.1.65, 2.5.1.47
   Hydrogen sulfide + O-Acetyl-L-serine <=> Acetate + L-Cysteine  (inside)
   Genes: AEK56900

177. UDP-3-O-(3-hydroxytetradecanoyl)-N-acetylglucosamine + H2O <=> UDP-3-O-(3-hydroxytetradecanoyl)-D-glucosamine + Acetate (R04587__in), EC 3.5.1.108
   H2O + UDP-3-O-(3-hydroxytetradecanoyl)-N-acetylglucosamine <=> Acetate + UDP-3-O-(3-hydroxytetradecanoyl)-D-glucosamine  (inside)
   Genes: AEK59293

178. ATP + Acetate <=> Diphosphate + Acetyl adenylate (R00316__in), EC 6.2.1.1
   Acetate + ATP <=> Diphosphate + Acetyl adenylate  (inside)
   Genes: AEK58177

179. Acetyl adenylate + CoA <=> AMP + Acetyl-CoA (R00236__in), EC 6.2.1.1
   Acetyl adenylate + CoA <=> AMP + Acetyl-CoA  (inside)
   Genes: AEK58177

180. alpha-Isopropylmalate + CoA <=> Acetyl-CoA + 3-Methyl-2-oxobutanoic acid + H2O (R01213__in), EC 2.3.3.13
   alpha-Isopropylmalate + CoA <=> H2O + 3-Methyl-2-oxobutanoic acid + Acetyl-CoA  (inside)
   Genes: AEK59051

181. ATP + Acetate + CoA <=> AMP + Diphosphate + Acetyl-CoA (R00235__in), EC 6.2.1.1
   Acetate + ATP + CoA <=> Diphosphate + AMP + Acetyl-CoA  (inside)
   Genes: AEK58177

182. Acetyl-CoA + Orthophosphate <=> CoA + Acetyl phosphate (R00230__in), EC 2.3.1.8
   Orthophosphate + Acetyl-CoA <=> Acetyl phosphate + CoA  (inside)
   Genes: AEK58183

183. ATP + Acetate <=> ADP + Acetyl phosphate (R00315__in), EC 2.7.2.1, 2.7.2.15
   Acetate + ATP <=> ADP + Acetyl phosphate  (inside)
   Genes: AEK57973

184. Acetyl-CoA + Malonyl-[acyl-carrier protein] <=> Acetoacetyl-[acp] + CoA + CO2 (R10707__in), EC 2.3.1.180
   Malonyl-[acyl-carrier protein] + Acetyl-CoA <=> Acetoacetyl-[acp] + CO2 + CoA  (inside)
   Genes: AEK57663

185. (3R)-3-Hydroxybutanoyl-[acyl-carrier protein] + NADP+ <=> Acetoacetyl-[acp] + NADPH + H+ (R04533__in), EC 1.1.1.100, 2.3.1.86, 2.3.1.85
   NADP+ + (3R)-3-Hydroxybutanoyl-[acyl-carrier protein] <=> Acetoacetyl-[acp] + H+ + NADPH  (inside)
   Genes: AEK57665 or AEK58089

186. Acetyl-CoA + L-Glutamate <=> CoA + N-Acetyl-L-glutamate (R00259__in), EC 2.3.1.1
   L-Glutamate + Acetyl-CoA <=> N-Acetyl-L-glutamate + CoA  (inside)
   Genes: AEK57467

187. ATP + N-Acetyl-L-glutamate <=> ADP + N-Acetyl-L-glutamate 5-phosphate (R02649__in), EC 2.7.2.8
   N-Acetyl-L-glutamate + ATP <=> ADP + N-Acetyl-L-glutamate 5-phosphate  (inside)
   Genes: AEK59261

188. N-Acetyl-L-glutamate 5-semialdehyde + Orthophosphate + NADP+ <=> N-Acetyl-L-glutamate 5-phosphate + NADPH + H+ (R03443__in), EC 1.2.1.38
   NADP+ + Orthophosphate + N-Acetyl-L-glutamate 5-semialdehyde <=> H+ + NADPH + N-Acetyl-L-glutamate 5-phosphate  (inside)
   Genes: AEK57093

189. L-Serine + Acetyl-CoA <=> O-Acetyl-L-serine + CoA (R00586__in), EC 2.3.1.30
   L-Serine + Acetyl-CoA <=> O-Acetyl-L-serine + CoA  (inside)
   Genes: AEK57474

190. (R)-2,3-Dihydroxy-3-methylbutanoate <=> 3-Methyl-2-oxobutanoic acid + H2O (R04441__in), EC 4.2.1.9
   (R)-2,3-Dihydroxy-3-methylbutanoate <=> H2O + 3-Methyl-2-oxobutanoic acid  (inside)
   Genes: AEK57465 or AEK57693

191. 5,10-Methylenetetrahydrofolate + 3-Methyl-2-oxobutanoic acid + H2O <=> Tetrahydrofolate + 2-Dehydropantoate (R01226__in), EC 2.1.2.11
   H2O + 3-Methyl-2-oxobutanoic acid + 5,10-Methylenetetrahydrofolate <=> 2-Dehydropantoate + Tetrahydrofolate  (inside)
   Genes: AEK58158

192. Glycine + Tetrahydrofolate + NAD+ <=> 5,10-Methylenetetrahydrofolate + Ammonia + CO2 + NADH + H+ (R01221__in), EC 1.4.4.2, 2.1.2.10, 1.8.1.4
   Glycine + NAD+ + Tetrahydrofolate <=> H+ + Ammonia + NADH + CO2 + 5,10-Methylenetetrahydrofolate  (inside)
   Genes: AEK57563 or AEK56929 or AEK59136 or AEK57651 or AEK57560 or AEK57707 or AEK58374 or AEK58925 or AEK57562

193. 5-Methyltetrahydrofolate + NAD+ <=> 5,10-Methylenetetrahydrofolate + NADH + H+ (R07168__in), EC 1.5.1.20
   NAD+ + 5-Methyltetrahydrofolate <=> H+ + NADH + 5,10-Methylenetetrahydrofolate  (inside)
   Genes: AEK56986

194. 5-Methyltetrahydrofolate + NADP+ <=> 5,10-Methylenetetrahydrofolate + NADPH + H+ (R01224__in), EC 1.5.1.20
   NADP+ + 5-Methyltetrahydrofolate <=> H+ + NADPH + 5,10-Methylenetetrahydrofolate  (inside)
   Genes: AEK56986

195. [Protein]-S8-aminomethyldihydrolipoyllysine + Tetrahydrofolate <=> Dihydrolipoylprotein + 5,10-Methylenetetrahydrofolate + Ammonia (R04125__in), EC 2.1.2.10
   [Protein]-S8-aminomethyldihydrolipoyllysine + Tetrahydrofolate <=> Ammonia + Dihydrolipoylprotein + 5,10-Methylenetetrahydrofolate  (inside)
   Genes: AEK57560

196. 5,10-Methylenetetrahydrofolate + dUMP + NADPH + H+ <=> Tetrahydrofolate + dTMP + NADP+ (R06613__in), EC 2.1.1.148
   H+ + NADPH + dUMP + 5,10-Methylenetetrahydrofolate <=> NADP+ + dTMP + Tetrahydrofolate  (inside)
   Genes: AEK58426

197. 5,10-Methylenetetrahydrofolate + Glycine + H2O <=> Tetrahydrofolate + L-Serine (R00945__in), EC 2.1.2.1
   Glycine + H2O + 5,10-Methylenetetrahydrofolate <=> L-Serine + Tetrahydrofolate  (inside)
   Genes: AEK57229

198. L-Serine + 5,6,7,8-Tetrahydromethanopterin <=> 5,10-Methylenetetrahydromethanopterin + Glycine + H2O (R09099__in), EC 2.1.2.1
   5,6,7,8-Tetrahydromethanopterin + L-Serine <=> 5,10-Methylenetetrahydromethanopterin + Glycine + H2O  (inside)
   Genes: AEK57229

199. ATP + gamma-L-Glutamyl-L-2-aminobutyrate + Glycine <=> ADP + Orthophosphate + Ophthalmate (R10994__in), EC 6.3.2.3
   Glycine + gamma-L-Glutamyl-L-2-aminobutyrate + ATP <=> Ophthalmate + ADP + Orthophosphate  (inside)
   Genes: AEK56921

200. Glycine + Oxygen <=> Iminoglycine + Hydrogen peroxide (R07463__in), EC 1.4.3.19
   Glycine + Oxygen <=> Iminoglycine + Hydrogen peroxide  (inside)
   Genes: AEK57948

201. Glycine + Lipoylprotein <=> [Protein]-S8-aminomethyldihydrolipoyllysine + CO2 (R03425__in), EC 1.4.4.2
   Glycine + Lipoylprotein <=> [Protein]-S8-aminomethyldihydrolipoyllysine + CO2  (inside)
   Genes: AEK57563 or AEK57562

202. Cys-Gly + H2O <=> L-Cysteine + Glycine (R00899__in), EC 3.4.11.2, 3.4.11.1, 3.4.11.23
   H2O + Cys-Gly <=> Glycine + L-Cysteine  (inside)
   Genes: AEK57373 or AEK58798

203. ATP + gamma-L-Glutamyl-L-cysteine + Glycine <=> ADP + Orthophosphate + Glutathione (R00497__in), EC 6.3.2.3
   Glycine + ATP + gamma-L-Glutamyl-L-cysteine <=> ADP + Orthophosphate + Glutathione  (inside)
   Genes: AEK56921

204. (R)-S-Lactoylglutathione <=> Glutathione + Methylglyoxal (R02530__in), EC 4.4.1.5
   (R)-S-Lactoylglutathione <=> Methylglyoxal + Glutathione  (inside)
   Genes: AEK59102

205. Glutathione + Formaldehyde <=> S-(Hydroxymethyl)glutathione (R06982__in), EC 4.4.1.22
   Formaldehyde + Glutathione <=> S-(Hydroxymethyl)glutathione  (inside)

206. S-Sulfanylglutathione + Oxygen + H2O <=> Glutathione + Sulfite (R08678__in), EC 1.13.11.18
   H2O + S-Sulfanylglutathione + Oxygen <=> Sulfite + Glutathione  (inside)
   Genes: AEK59246

207. L-Cysteine + Glutathione + NADP+ <=> S-Glutathionyl-L-cysteine + NADPH (R00900__in), EC 1.8.1.10, 1.8.1.9
   NADP+ + L-Cysteine + Glutathione <=> S-Glutathionyl-L-cysteine + NADPH  (inside)
   Genes: AEK59126

208. Glutathione + H2O <=> Cys-Gly + L-Glutamate (R00494__in), EC 3.4.19.13
   H2O + Glutathione <=> L-Glutamate + Cys-Gly  (inside)
   Genes: AEK59560

209. L-Phenylalanine + 2-Oxoglutarate <=> Phenylpyruvate + L-Glutamate (R00694__in), EC 2.6.1.57, 2.6.1.5, 2.6.1.1, 2.6.1.9
   2-Oxoglutarate + L-Phenylalanine <=> L-Glutamate + Phenylpyruvate  (inside)
   Genes: AEK57604 or AEK57005 or AEK58038

210. O-Phospho-L-serine + 2-Oxoglutarate <=> 3-Phosphonooxypyruvate + L-Glutamate (R04173__in), EC 2.6.1.52
   O-Phospho-L-serine + 2-Oxoglutarate <=> 3-Phosphonooxypyruvate + L-Glutamate  (inside)
   Genes: AEK58036

211. L-Glutamine + D-Fructose 6-phosphate <=> L-Glutamate + D-Glucosamine 6-phosphate (R00768__in), EC 2.6.1.16
   D-Fructose 6-phosphate + L-Glutamine <=> L-Glutamate + D-Glucosamine 6-phosphate  (inside)
   Genes: AEK56687

212. (S)-2-Aminobutanoate + 2-Oxoglutarate <=> 2-Oxobutanoate + L-Glutamate (R10991__in), EC 2.6.1.42
   2-Oxoglutarate + (S)-2-Aminobutanoate <=> L-Glutamate + 2-Oxobutanoate  (inside)
   Genes: AEK58620

213. ATP + L-Glutamate <=> ADP + L-Glutamyl 5-phosphate (R00239__in), EC 2.7.2.11
   L-Glutamate + ATP <=> L-Glutamyl 5-phosphate + ADP  (inside)
   Genes: AEK59347 or AEK56793 or AEK58363

214. L-Glutamate 5-semialdehyde + Orthophosphate + NADP+ <=> L-Glutamyl 5-phosphate + NADPH + H+ (R03313__in), EC 1.2.1.41
   L-Glutamate 5-semialdehyde + NADP+ + Orthophosphate <=> H+ + L-Glutamyl 5-phosphate + NADPH  (inside)
   Genes: AEK57069

215. ATP + Xanthosine 5'-phosphate + L-Glutamine + H2O <=> AMP + Diphosphate + GMP + L-Glutamate (R01231__in), EC 6.3.5.2
   H2O + Xanthosine 5'-phosphate + ATP + L-Glutamine <=> Diphosphate + L-Glutamate + AMP + GMP  (inside)
   Genes: AEK58164

216. LL-2,6-Diaminoheptanedioate + 2-Oxoglutarate <=> 2,3,4,5-Tetrahydrodipicolinate + L-Glutamate + H2O (R07613__in), EC 2.6.1.83
   LL-2,6-Diaminoheptanedioate + 2-Oxoglutarate <=> L-Glutamate + H2O + 2,3,4,5-Tetrahydrodipicolinate  (inside)
   Genes: AEK56960 or AEK57984

217. N-Acetylornithine + 2-Oxoglutarate <=> N-Acetyl-L-glutamate 5-semialdehyde + L-Glutamate (R02283__in), EC 2.6.1.11
   N-Acetylornithine + 2-Oxoglutarate <=> L-Glutamate + N-Acetyl-L-glutamate 5-semialdehyde  (inside)
   Genes: AEK59099

218. L-Isoleucine + 2-Oxoglutarate <=> (S)-3-Methyl-2-oxopentanoic acid + L-Glutamate (R02199__in), EC 2.6.1.42
   L-Isoleucine + 2-Oxoglutarate <=> L-Glutamate + (S)-3-Methyl-2-oxopentanoic acid  (inside)
   Genes: AEK58620

219. ATP + L-Glutamate + Ammonia <=> ADP + Orthophosphate + L-Glutamine (R00253__in), EC 6.3.1.2
   L-Glutamate + Ammonia + ATP <=> ADP + Orthophosphate + L-Glutamine  (inside)
   Genes: AEK58512 or AEK56954 or AEK56953

220. L-erythro-4-Hydroxyglutamate + 2-Oxoglutarate <=> (4R)-4-Hydroxy-2-oxoglutarate + L-Glutamate (R05052__in), EC 2.6.1.23, 2.6.1.1
   L-erythro-4-Hydroxyglutamate + 2-Oxoglutarate <=> L-Glutamate + (4R)-4-Hydroxy-2-oxoglutarate  (inside)
   Genes: AEK57604

221. (R)-2,3-Dihydroxy-3-methylpentanoate <=> (S)-3-Methyl-2-oxopentanoic acid + H2O (R05070__in), EC 4.2.1.9
   (R)-2,3-Dihydroxy-3-methylpentanoate <=> H2O + (S)-3-Methyl-2-oxopentanoic acid  (inside)
   Genes: AEK57693 or AEK57465

222. ATP + Xanthosine 5'-phosphate + Ammonia <=> AMP + Diphosphate + GMP (R01230__in), EC 6.3.5.2
   Xanthosine 5'-phosphate + Ammonia + ATP <=> Diphosphate + AMP + GMP  (inside)
   Genes: AEK58164

223. GMP + H2O <=> Guanosine + Orthophosphate (R01227__in), EC 3.1.3.5
   H2O + GMP <=> Guanosine + Orthophosphate  (inside)
   Genes: AEK56956

224. Guanosine + Orthophosphate <=> Guanine + alpha-D-Ribose 1-phosphate (R02147__in), EC 2.4.2.1, 2.4.2.15
   Guanosine + Orthophosphate <=> Guanine + alpha-D-Ribose 1-phosphate  (inside)
   Genes: AEK59080

225. Deoxyguanosine + Orthophosphate <=> Guanine + 2-Deoxy-D-ribose 1-phosphate (R01969__in), EC 2.4.2.1, 2.4.2.4
   Orthophosphate + Deoxyguanosine <=> Guanine + 2-Deoxy-D-ribose 1-phosphate  (inside)
   Genes: AEK59080

226. Guanine + H2O <=> Xanthine + Ammonia (R01676__in), EC 3.5.4.3
   H2O + Guanine <=> Xanthine + Ammonia  (inside)
   Genes: AEK59536

227. Hypoxanthine + NAD+ + H2O <=> Xanthine + NADH + H+ (R01768__in), EC 1.17.1.4
   H2O + NAD+ + Hypoxanthine <=> H+ + Xanthine + NADH  (inside)
   Genes: AEK59553 or AEK59551

228. Xanthine + NAD+ + H2O <=> Urate + NADH + H+ (R02103__in), EC 1.17.1.4
   H2O + Xanthine + NAD+ <=> H+ + NADH + Urate  (inside)
   Genes: AEK59551 or AEK59553

229. Xanthosine + Orthophosphate <=> Xanthine + alpha-D-Ribose 1-phosphate (R02297__in), EC 2.4.2.1
   Xanthosine + Orthophosphate <=> Xanthine + alpha-D-Ribose 1-phosphate  (inside)
   Genes: AEK59080

230. Nicotinamide-beta-riboside + Orthophosphate <=> Nicotinamide + alpha-D-Ribose 1-phosphate (R02294__in), EC 2.4.2.1
   Nicotinamide-beta-riboside + Orthophosphate <=> Nicotinamide + alpha-D-Ribose 1-phosphate  (inside)
   Genes: AEK59080

231. Nicotinate D-ribonucleoside + Orthophosphate <=> Nicotinate + alpha-D-Ribose 1-phosphate + H+ (R02295__in), EC 2.4.2.1
   Nicotinate D-ribonucleoside + Orthophosphate <=> Nicotinate + H+ + alpha-D-Ribose 1-phosphate  (inside)
   Genes: AEK59080

232. Adenosine + Orthophosphate <=> Adenine + alpha-D-Ribose 1-phosphate (R01561__in), EC 2.4.2.1
   Adenosine + Orthophosphate <=> Adenine + alpha-D-Ribose 1-phosphate  (inside)
   Genes: AEK59080

233. 5'-Methylthioadenosine + Orthophosphate <=> Adenine + S-Methyl-5-thio-D-ribose 1-phosphate (R01402__in), EC 2.4.2.28
   5'-Methylthioadenosine + Orthophosphate <=> Adenine + S-Methyl-5-thio-D-ribose 1-phosphate  (inside)
   Genes: AEK59137 or AEK59080

234. Adenine + H2O <=> Hypoxanthine + Ammonia (R01244__in), EC 3.5.4.2
   H2O + Adenine <=> Ammonia + Hypoxanthine  (inside)
   Genes: AEK59537

235. Deoxyinosine + Orthophosphate <=> Hypoxanthine + 2-Deoxy-D-ribose 1-phosphate (R02748__in), EC 2.4.2.1, 2.4.2.4
   Deoxyinosine + Orthophosphate <=> 2-Deoxy-D-ribose 1-phosphate + Hypoxanthine  (inside)
   Genes: AEK59080

236. Inosine + Orthophosphate <=> Hypoxanthine + alpha-D-Ribose 1-phosphate (R01863__in), EC 2.4.2.1, 2.4.2.15
   Inosine + Orthophosphate <=> alpha-D-Ribose 1-phosphate + Hypoxanthine  (inside)
   Genes: AEK59080

237. Deoxyuridine + Orthophosphate <=> Uracil + 2-Deoxy-D-ribose 1-phosphate (R02484__in), EC 2.4.2.1, 2.4.2.2, 2.4.2.3, 2.4.2.4
   Deoxyuridine + Orthophosphate <=> Uracil + 2-Deoxy-D-ribose 1-phosphate  (inside)
   Genes: AEK59080

238. Deoxyadenosine + Orthophosphate <=> Adenine + 2-Deoxy-D-ribose 1-phosphate (R02557__in), EC 2.4.2.1
   Deoxyadenosine + Orthophosphate <=> Adenine + 2-Deoxy-D-ribose 1-phosphate  (inside)
   Genes: AEK59080

239. S-Methyl-5-thio-D-ribose 1-phosphate <=> S-Methyl-5-thio-D-ribulose 1-phosphate (R04420__in), EC 5.3.1.23
   S-Methyl-5-thio-D-ribose 1-phosphate <=> S-Methyl-5-thio-D-ribulose 1-phosphate  (inside)
   Genes: AEK58033

240. S-Methyl-5-thio-D-ribulose 1-phosphate <=> 2,3-Diketo-5-methylthiopentyl-1-phosphate + H2O (R07392__in), EC 4.2.1.109
   S-Methyl-5-thio-D-ribulose 1-phosphate <=> H2O + 2,3-Diketo-5-methylthiopentyl-1-phosphate  (inside)
   Genes: AEK59076

241. 2,3-Diketo-5-methylthiopentyl-1-phosphate <=> 2-Hydroxy-3-keto-5-methylthiopentenyl-1-phosphate (R07393__in), EC 5.3.2.5, 3.1.3.77
   2,3-Diketo-5-methylthiopentyl-1-phosphate <=> 2-Hydroxy-3-keto-5-methylthiopentenyl-1-phosphate  (inside)
   Genes: AEK59078

242. 2-Hydroxy-3-keto-5-methylthiopentenyl-1-phosphate + H2O <=> 1,2-Dihydroxy-5-(methylthio)pent-1-en-3-one + Orthophosphate (R07394__in), EC 3.1.3.87, 3.1.3.77
   H2O + 2-Hydroxy-3-keto-5-methylthiopentenyl-1-phosphate <=> 1,2-Dihydroxy-5-(methylthio)pent-1-en-3-one + Orthophosphate  (inside)
   Genes: AEK59077

243. ATP + GMP <=> ADP + GDP (R00332__in), EC 2.7.4.8
   ATP + GMP <=> ADP + GDP  (inside)
   Genes: AEK58617

244. 2-Oxobutanoate + CO2 + NADH + H+ <=> D-erythro-3-Methylmalate + NAD+ (R00994__in), EC 1.1.1.85
   2-Oxobutanoate + H+ + NADH + CO2 <=> D-erythro-3-Methylmalate + NAD+  (inside)
   Genes: AEK58825

245. L-Threonine <=> 2-Oxobutanoate + Ammonia (R00996__in), EC 4.3.1.19
   L-Threonine <=> 2-Oxobutanoate + Ammonia  (inside)
   Genes: AEK57967

246. alpha-D-Glucosamine 1-phosphate <=> D-Glucosamine 6-phosphate (R02060__in), EC 5.4.2.10
   alpha-D-Glucosamine 1-phosphate <=> D-Glucosamine 6-phosphate  (inside)
   Genes: AEK59181

247. Prephenate <=> Phenylpyruvate + H2O + CO2 (R01373__in), EC 4.2.1.51, 4.2.1.91
   Prephenate <=> H2O + Phenylpyruvate + CO2  (inside)
   Genes: AEK58037

248. (R)-Lactaldehyde + NAD+ <=> Methylglyoxal + NADH + H+ (R02527__in), EC 1.1.1.78, 1.1.1.79
   (R)-Lactaldehyde + NAD+ <=> H+ + Methylglyoxal + NADH  (inside)
   Genes: AEK57134

249. ATP + 5-Phosphoribosylamine + Glycine <=> ADP + Orthophosphate + 5'-Phosphoribosylglycinamide (R04144__in), EC 6.3.4.13
   Glycine + ATP + 5-Phosphoribosylamine <=> 5'-Phosphoribosylglycinamide + ADP + Orthophosphate  (inside)
   Genes: AEK57340

250. L-Cysteine + 2-Oxoglutarate <=> Mercaptopyruvate + Glutamate (R00896__in), EC 2.6.1.1
   L-Cysteine + 2-Oxoglutarate <=> Mercaptopyruvate + Glutamate  (inside)
   Genes: AEK57604

251. L-Serine + Indole <=> L-Tryptophan + H2O (R00674__in), EC 4.2.1.122, 4.2.1.20
   Indole + L-Serine <=> H2O + L-Tryptophan  (inside)
   Genes: AEK58820 or AEK58819

252. L-Serine + Indoleglycerol phosphate <=> L-Tryptophan + D-Glyceraldehyde 3-phosphate + H2O (R02722__in), EC 4.2.1.20
   Indoleglycerol phosphate + L-Serine <=> H2O + L-Tryptophan + D-Glyceraldehyde 3-phosphate  (inside)
   Genes: AEK58819 or AEK58820

253. Indoleglycerol phosphate <=> Indole + D-Glyceraldehyde 3-phosphate (R02340__in), EC 4.1.2.8, 4.2.1.20
   Indoleglycerol phosphate <=> Indole + D-Glyceraldehyde 3-phosphate  (inside)
   Genes: AEK58820 or AEK58819

254. O-Phospho-L-serine + H2O <=> L-Serine + Orthophosphate (R00582__in), EC 3.1.3.3
   H2O + O-Phospho-L-serine <=> L-Serine + Orthophosphate  (inside)
   Genes: AEK59134

255. dTTP + H2O <=> dTMP + Diphosphate (R11323__in), EC 3.6.1.9
   H2O + dTTP <=> Diphosphate + dTMP  (inside)
   Genes: AEK59465

256. ATP + dTMP <=> ADP + dTDP (R02094__in), EC 2.7.4.9, 2.7.4.12
   ATP + dTMP <=> ADP + dTDP  (inside)
   Genes: AEK57670

257. ATP + dTDP <=> ADP + dTTP (R02093__in), EC 2.7.4.6
   ATP + dTDP <=> ADP + dTTP  (inside)
   Genes: AEK58014

258. dTTP + D-Glucose 1-phosphate <=> Diphosphate + dTDP-glucose (R02328__in), EC 2.7.7.24
   D-Glucose 1-phosphate + dTTP <=> Diphosphate + dTDP-glucose  (inside)
   Genes: AEK57042

259. dTDP-glucose <=> dTDP-4-oxo-6-deoxy-D-glucose + H2O (R06513__in), EC 4.2.1.46
   dTDP-glucose <=> H2O + dTDP-4-oxo-6-deoxy-D-glucose  (inside)
   Genes: AEK57037

260. dTDP-4-oxo-6-deoxy-D-glucose <=> dTDP-4-dehydro-beta-L-rhamnose (R06514__in), EC 5.1.3.13
   dTDP-4-oxo-6-deoxy-D-glucose <=> dTDP-4-dehydro-beta-L-rhamnose  (inside)
   Genes: AEK57041

261. dTDP-L-rhamnose + NADP+ <=> dTDP-4-dehydro-beta-L-rhamnose + NADPH + H+ (R02777__in), EC 1.1.1.133
   NADP+ + dTDP-L-rhamnose <=> H+ + NADPH + dTDP-4-dehydro-beta-L-rhamnose  (inside)
   Genes: AEK57038

262. dTMP + H2O <=> Thymidine + Orthophosphate (R01569__in), EC 3.1.3.89, 3.1.3.5, 3.1.3.35
   H2O + dTMP <=> Thymidine + Orthophosphate  (inside)
   Genes: AEK56956

263. 7-O-Acetylsalutaridinol <=> Thebaine + Acetate (R04769__in), EC 4.2.99.24
   7-O-Acetylsalutaridinol <=> Acetate + Thebaine  (inside)

264. Nicotinate D-ribonucleotide + Diphosphate + CO2 <=> Quinolinate + 5-Phospho-alpha-D-ribose 1-diphosphate (R03348__in), EC 2.4.2.19
   Diphosphate + Nicotinate D-ribonucleotide + CO2 <=> Quinolinate + 5-Phospho-alpha-D-ribose 1-diphosphate  (inside)
   Genes: AEK57369

265. 1-(5-Phospho-D-ribosyl)-ATP + Diphosphate <=> ATP + 5-Phospho-alpha-D-ribose 1-diphosphate (R01071__in), EC 2.4.2.17
   Diphosphate + 1-(5-Phospho-D-ribosyl)-ATP <=> ATP + 5-Phospho-alpha-D-ribose 1-diphosphate  (inside)
   Genes: AEK57007

266. L-Aspartate + Oxygen <=> Iminoaspartate + Hydrogen peroxide (R00481__in), EC 1.4.3.16
   L-Aspartate + Oxygen <=> Iminoaspartate + Hydrogen peroxide  (inside)
   Genes: AEK58954

267. beta-D-Fructose 1,6-bisphosphate + H2O <=> beta-D-Fructose 6-phosphate + Orthophosphate (R04780__in), EC 3.1.3.11
   H2O + beta-D-Fructose 1,6-bisphosphate <=> beta-D-Fructose 6-phosphate + Orthophosphate  (inside)
   Genes: AEK59511 or AEK56721

268. alpha-D-Glucose 6-phosphate <=> beta-D-Fructose 6-phosphate (R02740__in), EC 5.3.1.9
   alpha-D-Glucose 6-phosphate <=> beta-D-Fructose 6-phosphate  (inside)
   Genes: AEK57100

269. beta-D-Glucose 6-phosphate + NADP+ <=> D-Glucono-1,5-lactone 6-phosphate + NADPH + H+ (R02736__in), EC 1.1.1.49, 1.1.1.363
   beta-D-Glucose 6-phosphate + NADP+ <=> D-Glucono-1,5-lactone 6-phosphate + H+ + NADPH  (inside)
   Genes: AEK57601

270. D-Glucono-1,5-lactone 6-phosphate + H2O <=> 6-Phospho-D-gluconate (R02035__in), EC 3.1.1.31
   D-Glucono-1,5-lactone 6-phosphate + H2O <=> 6-Phospho-D-gluconate  (inside)
   Genes: AEK56901

271. ATP + D-Gluconic acid <=> ADP + 6-Phospho-D-gluconate (R01737__in), EC 2.7.1.12
   ATP + D-Gluconic acid <=> ADP + 6-Phospho-D-gluconate  (inside)
   Genes: AEK59369

272. Starch + Orthophosphate <=> Amylose + D-Glucose 1-phosphate (R02111__in), EC 2.4.1.1
   Orthophosphate + Starch <=> D-Glucose 1-phosphate + Amylose  (inside)
   Genes: AEK59314 or AEK58178

273. ATP + D-Glucose 1-phosphate <=> Diphosphate + ADP-glucose (R00948__in), EC 2.7.7.27
   D-Glucose 1-phosphate + ATP <=> Diphosphate + ADP-glucose  (inside)
   Genes: AEK57174

274. D-Glucose 1-phosphate <=> D-Glucose 6-phosphate (R08639__in), EC 5.4.2.2, 5.4.2.5
   D-Glucose 1-phosphate <=> D-Glucose 6-phosphate  (inside)
   Genes: AEK57214

275. D-Glucose 6-phosphate <=> D-Fructose 6-phosphate (R00771__in), EC 5.3.1.9
   D-Glucose 6-phosphate <=> D-Fructose 6-phosphate  (inside)
   Genes: AEK57100

276. D-Fructose 1,6-bisphosphate + H2O <=> D-Fructose 6-phosphate + Orthophosphate (R00762__in), EC 3.1.3.11
   H2O + D-Fructose 1,6-bisphosphate <=> D-Fructose 6-phosphate + Orthophosphate  (inside)
   Genes: AEK56721 or AEK59511

277. Orotidine 5'-phosphate <=> UMP + CO2 (R00965__in), EC 4.1.1.23
   Orotidine 5'-phosphate <=> UMP + CO2  (inside)
   Genes: AEK58047

278. UMP + H2O <=> Uridine + Orthophosphate (R00963__in), EC 3.1.3.5
   H2O + UMP <=> Uridine + Orthophosphate  (inside)
   Genes: AEK56956

279. UDP-2,3-bis(3-hydroxytetradecanoyl)glucosamine + H2O <=> UMP + Lipid X (R04549__in), EC 3.6.1.54
   H2O + UDP-2,3-bis(3-hydroxytetradecanoyl)glucosamine <=> Lipid X + UMP  (inside)
   Genes: AEK59097

280. ATP + UMP <=> ADP + UDP (R00158__in), EC 2.7.4.4, 2.7.4.22, 2.7.4.14
   ATP + UMP <=> ADP + UDP  (inside)
   Genes: AEK57492

281. UDP-2,3-bis(3-hydroxytetradecanoyl)glucosamine + Lipid X <=> UDP + Lipid A disaccharide (R04606__in), EC 2.4.1.182
   UDP-2,3-bis(3-hydroxytetradecanoyl)glucosamine + Lipid X <=> Lipid A disaccharide + UDP  (inside)
   Genes: AEK57505

282. ATP + Lipid A disaccharide <=> ADP + 2,3,2'3'-Tetrakis(3-hydroxytetradecanoyl)-D-glucosaminyl-1,6-beta-D-glucosamine 1,4'-bisphosphate (R04657__in), EC 2.7.1.130
   ATP + Lipid A disaccharide <=> ADP + 2,3,2'3'-Tetrakis(3-hydroxytetradecanoyl)-D-glucosaminyl-1,6-beta-D-glucosamine 1,4'-bisphosphate  (inside)
   Genes: AEK56975

283. MurAc(oyl-L-Ala-D-gamma-Glu-L-Lys-D-Ala-D-Ala)-diphospho-undecaprenol + UDP-N-acetyl-alpha-D-glucosamine <=> Undecaprenyl-diphospho-N-acetylmuramoyl-(N-acetylglucosamine)-L-alanyl-gamma-D-glutamyl-L-lysyl-D-alanyl-D-alanine + UDP (R05662__in), EC 2.4.1.227
   MurAc(oyl-L-Ala-D-gamma-Glu-L-Lys-D-Ala-D-Ala)-diphospho-undecaprenol + UDP-N-acetyl-alpha-D-glucosamine <=> Undecaprenyl-diphospho-N-acetylmuramoyl-(N-acetylglucosamine)-L-alanyl-gamma-D-glutamyl-L-lysyl-D-alanyl-D-alanine + UDP  (inside)
   Genes: AEK59307

284. Pimeloyl-[acyl-carrier protein] + L-Alanine <=> 8-Amino-7-oxononanoate + Acyl-carrier protein + CO2 (R10124__in), EC 2.3.1.47
   Pimeloyl-[acyl-carrier protein] + L-Alanine <=> Acyl-carrier protein + 8-Amino-7-oxononanoate + CO2  (inside)
   Genes: AEK59275

285. Acyl-[acyl-carrier protein] + Orthophosphate <=> Acyl phosphate + Acyl-carrier protein (R12240__in), EC 2.3.1.274
   Acyl-[acyl-carrier protein] + Orthophosphate <=> Acyl-carrier protein + Acyl phosphate  (inside)
   Genes: AEK57662

286. Octanoyl-[acp] + Lipoyl-carrier protein E2 <=> [Lipoyl-carrier protein E2]-N6-octanoyl-L-lysine + Acyl-carrier protein (R12427__in), EC 2.3.1.181
   Lipoyl-carrier protein E2 + Octanoyl-[acp] <=> Acyl-carrier protein + [Lipoyl-carrier protein E2]-N6-octanoyl-L-lysine  (inside)
   Genes: AEK59026

287. Octanoyl-[acp] + Glycine cleavage system H <=> [Glycine cleavage system H]-N6-octanoyl-L-lysine + Acyl-carrier protein (R12428__in), EC 2.3.1.181
   Glycine cleavage system H + Octanoyl-[acp] <=> Acyl-carrier protein + [Glycine cleavage system H]-N6-octanoyl-L-lysine  (inside)
   Genes: AEK59026

288. (3R)-3-Hydroxytetradecanoyl-[acyl-carrier protein] + UDP-N-acetyl-alpha-D-glucosamine <=> Acyl-carrier protein + UDP-3-O-(3-hydroxytetradecanoyl)-N-acetylglucosamine (R04567__in), EC 2.3.1.129
   UDP-N-acetyl-alpha-D-glucosamine + (3R)-3-Hydroxytetradecanoyl-[acyl-carrier protein] <=> Acyl-carrier protein + UDP-3-O-(3-hydroxytetradecanoyl)-N-acetylglucosamine  (inside)
   Genes: AEK57502

289. Acyl phosphate + sn-Glycerol 3-phosphate <=> 1-Acyl-sn-glycerol 3-phosphate + Orthophosphate (R12241__in), EC 2.3.1.275
   sn-Glycerol 3-phosphate + Acyl phosphate <=> 1-Acyl-sn-glycerol 3-phosphate + Orthophosphate  (inside)
   Genes: AEK59424

290. 6-Carboxyhexanoyl-CoA + L-Alanine <=> 8-Amino-7-oxononanoate + CoA + CO2 (R03210__in), EC 2.3.1.47
   6-Carboxyhexanoyl-CoA + L-Alanine <=> 8-Amino-7-oxononanoate + CO2 + CoA  (inside)
   Genes: AEK59275

291. Selenohomocysteine + 5-Methyltetrahydropteroyltri-L-glutamate <=> L-Selenomethionine + Tetrahydropteroyltri-L-glutamate (R09365__in), EC 2.1.1.13, 2.1.1.14
   Selenohomocysteine + 5-Methyltetrahydropteroyltri-L-glutamate <=> L-Selenomethionine + Tetrahydropteroyltri-L-glutamate  (inside)
   Genes: AEK59326

292. ATP + L-Selenomethionine + tRNA(Met) <=> AMP + Diphosphate + Selenomethionyl-tRNA(Met) (R04773__in), EC 6.1.1.10
   L-Selenomethionine + ATP + tRNA(Met) <=> Diphosphate + AMP + Selenomethionyl-tRNA(Met)  (inside)
   Genes: AEK57063

293. Adenosine + H2O <=> Inosine + Ammonia (R01560__in), EC 3.5.4.4
   H2O + Adenosine <=> Ammonia + Inosine  (inside)
   Genes: AEK59080

294. IMP + H2O <=> Inosine + Orthophosphate (R01126__in), EC 3.1.3.99, 3.1.3.5
   H2O + IMP <=> Inosine + Orthophosphate  (inside)
   Genes: AEK56956

295. AMP + H2O <=> Adenosine + Orthophosphate (R00183__in), EC 3.1.3.5
   H2O + AMP <=> Adenosine + Orthophosphate  (inside)
   Genes: AEK56956

296. ATP + Adenosine <=> ADP + AMP (R00185__in), EC 2.7.1.74, 2.7.1.20
   Adenosine + ATP <=> AMP + ADP  (inside)
   Genes: AEK56981

297. 2-Polyprenyl-6-hydroxyphenol + S-Adenosyl-L-methionine <=> 2-Polyprenyl-6-methoxyphenol + S-Adenosyl-L-homocysteine (R08769__in), EC 2.1.1.222
   2-Polyprenyl-6-hydroxyphenol + S-Adenosyl-L-methionine <=> 2-Polyprenyl-6-methoxyphenol + S-Adenosyl-L-homocysteine  (inside)
   Genes: AEK57986

298. Menaquinone + H+ + NADH <=> Menaquinol + NAD+ (R02964__in), EC 1.6.5.2
   Menaquinone + H+ + NADH <=> NAD+ + Menaquinol  (inside)
   Genes: AEK57743

299. ATP + dGDP <=> ADP + dGTP (R01857__in), EC 2.7.4.6
   ATP + dGDP <=> ADP + dGTP  (inside)
   Genes: AEK58014

300. ATP + dGMP <=> ADP + dGDP (R02090__in), EC 2.7.4.8, 2.7.4.12
   dGMP + ATP <=> ADP + dGDP  (inside)
   Genes: AEK58617

301. D-erythro-1-(Imidazol-4-yl)glycerol 3-phosphate <=> 3-(Imidazol-4-yl)-2-oxopropyl phosphate + H2O (R03457__in), EC 4.2.1.19
   D-erythro-1-(Imidazol-4-yl)glycerol 3-phosphate <=> H2O + 3-(Imidazol-4-yl)-2-oxopropyl phosphate  (inside)
   Genes: AEK57004

302. 1-(5'-Phosphoribosyl)-5-amino-4-(N-succinocarboxamide)-imidazole <=> Fumarate + 1-(5'-Phosphoribosyl)-5-amino-4-imidazolecarboxamide (R04559__in), EC 4.3.2.2
   1-(5'-Phosphoribosyl)-5-amino-4-(N-succinocarboxamide)-imidazole <=> 1-(5'-Phosphoribosyl)-5-amino-4-imidazolecarboxamide + Fumarate  (inside)
   Genes: AEK58848

303. N-(L-Arginino)succinate <=> Fumarate + L-Arginine (R01086__in), EC 4.3.2.1
   N-(L-Arginino)succinate <=> L-Arginine + Fumarate  (inside)
   Genes: AEK59353

304. L-Arginine <=> Agmatine + CO2 (R00566__in), EC 4.1.1.19
   L-Arginine <=> Agmatine + CO2  (inside)
   Genes: AEK58300

305. Agmatine + H2O <=> N-Carbamoylputrescine + Ammonia (R01416__in), EC 3.5.3.12
   H2O + Agmatine <=> Ammonia + N-Carbamoylputrescine  (inside)
   Genes: AEK57455

306. (S)-Malate <=> Fumarate + H2O (R01082__in), EC 4.2.1.2
   (S)-Malate <=> H2O + Fumarate  (inside)
   Genes: AEK57060

307. N6-(1,2-Dicarboxyethyl)-AMP <=> Fumarate + AMP (R01083__in), EC 4.3.2.2
   N6-(1,2-Dicarboxyethyl)-AMP <=> AMP + Fumarate  (inside)
   Genes: AEK58848

308. 4-Methyl-2-oxopentanoate + CO2 <=> (2S)-2-Isopropyl-3-oxosuccinate (R01652__in), EC 1.1.1.85
   4-Methyl-2-oxopentanoate + CO2 <=> (2S)-2-Isopropyl-3-oxosuccinate  (inside)
   Genes: AEK58825

309. (2R,3S)-3-Isopropylmalate + NAD+ <=> (2S)-2-Isopropyl-3-oxosuccinate + NADH + H+ (R04426__in), EC 1.1.1.85
   NAD+ + (2R,3S)-3-Isopropylmalate <=> H+ + NADH + (2S)-2-Isopropyl-3-oxosuccinate  (inside)
   Genes: AEK58825

310. 2-Oxosuccinamate + H2O <=> Oxaloacetate + Ammonia (R00348__in), EC 3.5.1.3
   H2O + 2-Oxosuccinamate <=> Ammonia + Oxaloacetate  (inside)
   Genes: AEK58971

311. L-Aspartate + H2O + Oxygen <=> Oxaloacetate + Ammonia + Hydrogen peroxide (R00357__in), EC 1.4.3.2, 1.4.3.16
   L-Aspartate + H2O + Oxygen <=> Ammonia + Oxaloacetate + Hydrogen peroxide  (inside)
   Genes: AEK58954

312. 2-Oxoglutaramate + H2O <=> 2-Oxoglutarate + Ammonia (R00269__in), EC 3.5.1.3, 3.5.1.111
   H2O + 2-Oxoglutaramate <=> Ammonia + 2-Oxoglutarate  (inside)
   Genes: AEK58971

313. Isocitrate + NADP+ <=> 2-Oxoglutarate + CO2 + NADPH + H+ (R00267__in), EC 1.1.1.42
   NADP+ + Isocitrate <=> H+ + NADPH + 2-Oxoglutarate + CO2  (inside)
   Genes: AEK59088

314. Oxalosuccinate <=> 2-Oxoglutarate + CO2 (R00268__in), EC 1.1.1.42
   Oxalosuccinate <=> 2-Oxoglutarate + CO2  (inside)
   Genes: AEK59088

315. Carbamoyl phosphate + L-Aspartate <=> Orthophosphate + N-Carbamoyl-L-aspartate (R01397__in), EC 2.1.3.2
   L-Aspartate + Carbamoyl phosphate <=> N-Carbamoyl-L-aspartate + Orthophosphate  (inside)
   Genes: AEK56917

316. (S)-Dihydroorotate + H2O <=> N-Carbamoyl-L-aspartate (R01993__in), EC 3.5.2.3
   (S)-Dihydroorotate + H2O <=> N-Carbamoyl-L-aspartate  (inside)
   Genes: AEK57621 or AEK56916

317. Carbamoyl phosphate + L-Ornithine <=> Orthophosphate + L-Citrulline (R01398__in), EC 2.1.3.3
   Carbamoyl phosphate + L-Ornithine <=> L-Citrulline + Orthophosphate  (inside)
   Genes: AEK59100

318. ATP + L-Citrulline + L-Aspartate <=> AMP + Diphosphate + N-(L-Arginino)succinate (R01954__in), EC 6.3.4.5
   L-Aspartate + ATP + L-Citrulline <=> Diphosphate + AMP + N-(L-Arginino)succinate  (inside)
   Genes: AEK59101

319. ATP + Carbamate <=> ADP + Carbamoyl phosphate (R01395__in), EC 2.7.2.2, 6.3.5.5
   ATP + Carbamate <=> Carbamoyl phosphate + ADP  (inside)
   Genes: AEK57305 or AEK57307

320. ATP + 2-(Formamido)-N1-(5'-phosphoribosyl)acetamidine <=> ADP + Orthophosphate + Aminoimidazole ribotide (R04208__in), EC 6.3.3.1
   ATP + 2-(Formamido)-N1-(5'-phosphoribosyl)acetamidine <=> ADP + Aminoimidazole ribotide + Orthophosphate  (inside)
   Genes: AEK57655

321. ATP + Aminoimidazole ribotide + HCO3- <=> ADP + Orthophosphate + 5-Carboxyamino-1-(5-phospho-D-ribosyl)imidazole (R07404__in), EC 6.3.4.18
   ATP + Aminoimidazole ribotide + HCO3- <=> 5-Carboxyamino-1-(5-phospho-D-ribosyl)imidazole + ADP + Orthophosphate  (inside)
   Genes: AEK59241

322. 5-Carboxyamino-1-(5-phospho-D-ribosyl)imidazole <=> 1-(5-Phospho-D-ribosyl)-5-amino-4-imidazolecarboxylate (R07405__in), EC 5.4.99.18
   5-Carboxyamino-1-(5-phospho-D-ribosyl)imidazole <=> 1-(5-Phospho-D-ribosyl)-5-amino-4-imidazolecarboxylate  (inside)
   Genes: AEK59242

323. ATP + 1-(5-Phospho-D-ribosyl)-5-amino-4-imidazolecarboxylate + L-Aspartate <=> ADP + Orthophosphate + 1-(5'-Phosphoribosyl)-5-amino-4-(N-succinocarboxamide)-imidazole (R04591__in), EC 6.3.2.6
   L-Aspartate + ATP + 1-(5-Phospho-D-ribosyl)-5-amino-4-imidazolecarboxylate <=> ADP + Orthophosphate + 1-(5'-Phosphoribosyl)-5-amino-4-(N-succinocarboxamide)-imidazole  (inside)
   Genes: AEK58847

324. L-Homoserine + NADP+ <=> L-Aspartate 4-semialdehyde + NADPH + H+ (R01775__in), EC 1.1.1.3
   NADP+ + L-Homoserine <=> H+ + L-Aspartate 4-semialdehyde + NADPH  (inside)
   Genes: AEK56961

325. L-Homoserine + NAD+ <=> L-Aspartate 4-semialdehyde + NADH + H+ (R01773__in), EC 1.1.1.3
   NAD+ + L-Homoserine <=> H+ + L-Aspartate 4-semialdehyde + NADH  (inside)
   Genes: AEK56961

326. L-Aspartate 4-semialdehyde + Orthophosphate + NADP+ <=> 4-Phospho-L-aspartate + NADPH + H+ (R02291__in), EC 1.2.1.11
   NADP+ + L-Aspartate 4-semialdehyde + Orthophosphate <=> H+ + 4-Phospho-L-aspartate + NADPH  (inside)
   Genes: AEK58824

327. ATP + L-Aspartate <=> ADP + 4-Phospho-L-aspartate (R00480__in), EC 2.7.2.4
   L-Aspartate + ATP <=> ADP + 4-Phospho-L-aspartate  (inside)
   Genes: AEK59098

328. D-glycero-beta-D-manno-Heptose 1,7-bisphosphate + H2O <=> D-glycero-beta-D-manno-Heptose 1-phosphate + Orthophosphate (R05647__in), EC 3.1.3.82
   H2O + D-glycero-beta-D-manno-Heptose 1,7-bisphosphate <=> D-glycero-beta-D-manno-Heptose 1-phosphate + Orthophosphate  (inside)
   Genes: AEK59038

329. 2 Ferrocytochrome + Nitrate <=> 2 Ferricytochrome + Nitrite + H2O (R03071__in), EC 1.9.6.1
   Nitrate + 2 Ferrocytochrome <=> H2O + Nitrite + 2 Ferricytochrome  (inside)
   Genes: AEK57773

330. Ammonia + 3 NADP+ + 2 H2O <=> Nitrite + 3 NADPH + 3 H+ (R00789__in), EC 1.7.1.4
   2 H2O + Ammonia + 3 NADP+ <=> 3 H+ + 3 NADPH + Nitrite  (inside)
   Genes: AEK57775

331. Ammonia + 3 NAD+ + 2 H2O <=> Nitrite + 3 NADH + 3 H+ (R00787__in), EC 1.7.1.4, 1.7.1.15
   2 H2O + Ammonia + 3 NAD+ <=> 3 H+ + 3 NADH + Nitrite  (inside)
   Genes: AEK57775

332. myo-Inositol 4-phosphate + H2O <=> myo-Inositol + Orthophosphate (R01186__in), EC 3.1.3.25
   H2O + myo-Inositol 4-phosphate <=> myo-Inositol + Orthophosphate  (inside)
   Genes: AEK57472

333. Inositol 1-phosphate + H2O <=> myo-Inositol + Orthophosphate (R01185__in), EC 3.1.3.25
   H2O + Inositol 1-phosphate <=> myo-Inositol + Orthophosphate  (inside)
   Genes: AEK57472

334. 1D-myo-Inositol 3-phosphate + H2O <=> myo-Inositol + Orthophosphate (R01187__in), EC 3.1.3.25
   H2O + 1D-myo-Inositol 3-phosphate <=> myo-Inositol + Orthophosphate  (inside)
   Genes: AEK57472

335. 3-Ketopimeloyl-[acp] methyl ester + NADPH + H+ <=> 3-Hydroxypimeloyl-[acp] methyl ester + NADP+ (R10120__in), EC 1.1.1.100
   3-Ketopimeloyl-[acp] methyl ester + H+ + NADPH <=> NADP+ + 3-Hydroxypimeloyl-[acp] methyl ester  (inside)
   Genes: AEK58089 or AEK57665

336. 3-Hydroxypimeloyl-[acp] methyl ester <=> Enoylpimeloyl-[acp] methyl ester + H2O (R10121__in), EC 4.2.1.59
   3-Hydroxypimeloyl-[acp] methyl ester <=> H2O + Enoylpimeloyl-[acp] methyl ester  (inside)
   Genes: AEK57501

337. L-Allothreonine + NADP+ <=> L-2-Amino-3-oxobutanoic acid + NADPH + H+ (R10851__in), EC 1.1.1.381
   NADP+ + L-Allothreonine <=> H+ + L-2-Amino-3-oxobutanoic acid + NADPH  (inside)
   Genes: AEK57519

338. Aminoacetone + CO2 <=> L-2-Amino-3-oxobutanoic acid (R03758__in), EC 1.1.1.381
   Aminoacetone + CO2 <=> L-2-Amino-3-oxobutanoic acid  (inside)
   Genes: AEK57519

339. 5-(N-Methyl-4,5-dihydro-1H-pyrrol-2-yl)pyridin-2-ol + H2O <=> 6-Hydroxypseudooxynicotine (R11049__in), EC 1.5.3.5, 1.5.3.6
   H2O + 5-(N-Methyl-4,5-dihydro-1H-pyrrol-2-yl)pyridin-2-ol <=> 6-Hydroxypseudooxynicotine  (inside)

340. D-Glucono-1,5-lactone + H2O <=> D-Gluconic acid (R01519__in), EC 3.1.1.17
   H2O + D-Glucono-1,5-lactone <=> D-Gluconic acid  (inside)
   Genes: AEK59368